Path2Models BMID000000142525: Propanoate metabolism
Organism: Listeria monocytogenes ATCC 19117
19 reactions and 23 genes.
The model assigns no subsystems; reactions are grouped by the KEGG pathway of their KEGG reaction, so a group may be only a fragment of its pathway. Arrows are two-way because the pipeline did not curate directions.

- CoA + acetoacetyl-CoA(4-) <=> 2 acetyl-CoA(4-) in the intracellular. Acetyl-CoA:acetyl-CoA C-acetyltransferase (EC 2.3.1.16, 2.3.1.9), encoded by LMOATCC19117_1423.
- CoA + 3-oxopropanoate + NAD(+) <=> NADH(2-) + CO(2) + acetyl-CoA(4-) in the intracellular. 3-Oxopropanoate:NAD+ oxidoreductase (decarboxylating, CoA-acetylating) (EC 1.2.1.-, 1.2.1.18, 1.2.1.27), encoded by LMOATCC19117_0401.
- CO(2) + acetyl-CoA(4-) + NADPH <=> CoA + 3-oxopropanoate + NADP(+) in the intracellular. 3-Oxopropanoate:NADP+ oxidoreductase (decarboxylating, CoA-acetylating) (EC 1.2.1.-, 1.2.1.18), encoded by LMOATCC19117_0401.
- H(+) + malonyl-CoA(5-) + NADPH <=> CoA + 3-oxopropanoate + NADP(+) in the intracellular. 3-oxopropanoate:NADP+ oxidoreductase (CoA-malonylating) (EC 1.2.1.-, 1.2.1.18, 1.2.1.75), encoded by LMOATCC19117_0401.
- acetate + propionyl-CoA(4-) <=> acetyl-CoA(4-) + propionate in the intracellular. Acetyl-CoA:propanoate CoA-transferase (EC 2.8.3.1), encoded by LMOATCC19117_2196.
- H(+) + malonyl-CoA(5-) + ADP + phosphate <=> acetyl-CoA(4-) + ATP + bicarbonate in the intracellular. Acetyl-CoA:carbon-dioxide ligase (ADP-forming) (EC 6.4.1.2), encoded by LMOATCC19117_1363 or LMOATCC19117_1364 or LMOATCC19117_1583 or LMOATCC19117_1584.
- H(+) + ATP + propionate <=> diphosphate(3-) + propanoyl-AMP(1-) in the intracellular. ATP:propanoate adenylyltransferase (EC 2.8.3.1, 6.2.1.1, 6.2.1.17), encoded by LMOATCC19117_2731.
- H(+) + AMP + propionyl-CoA(4-) <=> CoA + propanoyl-AMP(1-) in the intracellular. Propionyladenylate:CoA propionyltransferase (EC 6.2.1.1, 6.2.1.17), encoded by LMOATCC19117_2731.
- ATP + propionate <=> propanoyl phosphate + ADP in the intracellular. ATP:propanoate phosphotransferase (EC 2.7.2.1, 2.7.2.15), encoded by LMOATCC19117_1168 or LMOATCC19117_1592.
- CoA + propanoyl phosphate <=> propionyl-CoA(4-) + phosphate in the intracellular. propanoyl-CoA:phosphate propanoyltransferase (EC 2.3.1.8, 2.3.1.n10), encoded by LMOATCC19117_2124 or LMOATCC19117_1160.
- CoA + NAD(+) + (S)-methylmalonate semialdehyde <=> NADH(2-) + CO(2) + propionyl-CoA(4-) in the intracellular. (S)-Methylmalonate semialdehyde:NAD+ oxidoreductase (CoA-propanoylating) (EC 1.2.1.27), encoded by LMOATCC19117_0401.
- H(+) + NADH(2-) + propanal <=> propan-1-ol + NAD(+) in the intracellular. Propane-1,3-diol:NAD+ 1-oxidoreductase (EC 1.1.1.1, 1.1.1.202), encoded by LMOATCC19117_1166.
- H(+) + NADH(2-) + propionyl-CoA(4-) <=> CoA + NAD(+) + propanal in the intracellular. propanal:NAD+ oxidoreductase (CoA-acylating) (EC 1.2.1.10, 1.2.1.27), encoded by LMOATCC19117_1165.
- H(+) + NADH(2-) + (R)-methylmalonyl-CoA(5-) <=> CoA + NAD(+) + (S)-methylmalonate semialdehyde in the intracellular. 3-Oxopropanoate:NAD+ oxidoreductase (decarboxylating, CoA-acetylating) (EC 1.2.1.18), encoded by LMOATCC19117_0401.
- H(+) + NADH(2-) + 2-oxobutanoate <=> 2-hydroxybutyrate + NAD(+) in the intracellular. 2-Hydroxybutyrate:NAD+ oxidoreductase (EC 1.1.1.27), encoded by LMOATCC19117_0217 or LMOATCC19117_1543 or LMOATCC19117_1682.
- H2O + propanal <=> propane-1,2-diol in the intracellular. propane-1,2-diol hydro-lyase (EC 4.2.1.28), encoded by LMOATCC19117_1153 or LMOATCC19117_1154 or LMOATCC19117_1155.
- formate + propionyl-CoA(4-) <=> CoA + 2-oxobutanoate in the intracellular. propanoyl-CoA:formate C-propanoyltransferase (EC 2.3.1.54), encoded by LMOATCC19117_1415 or LMOATCC19117_1935.
- (S)-lactate + propionyl-CoA(4-) <=> lactoyl-CoA(4-) + propionate in the intracellular. lactoyl-CoA:propanoate CoA-transferase (EC 2.8.3.1), encoded by LMOATCC19117_2196.
- methylglyoxal + phosphate <=> glycerone phosphate in the intracellular. glycerone-phosphate phosphate-lyase (methylglyoxal-forming) (EC 4.2.3.3), encoded by LMOATCC19117_1924.

Genes: LMOATCC19117_1423, LMOATCC19117_0401, LMOATCC19117_1153, LMOATCC19117_1154, LMOATCC19117_1155, LMOATCC19117_1166, LMOATCC19117_1165, LMOATCC19117_1924, LMOATCC19117_2196, LMOATCC19117_1363, LMOATCC19117_1364, LMOATCC19117_1583, LMOATCC19117_1584, LMOATCC19117_2124, LMOATCC19117_1160, LMOATCC19117_1415, LMOATCC19117_1935, LMOATCC19117_2731, LMOATCC19117_1168, LMOATCC19117_1592, LMOATCC19117_0217, LMOATCC19117_1543, LMOATCC19117_1682